De Novo Triacylglycerol Biosynthesis TG(18:3(6Z,9Z,12Z)/20:5(5Z,8Z,11Z,14Z,17Z)/20:3(8Z,11Z,14Z)) (SMP0159598)

Organism: Bos taurus
Category: Metabolite Pathway / Metabolic
Propagated by homology from SMP0033360

Description:
A triglyceride (TG, triacylglycerol, TAG, or triacylglyceride) is an ester derived from glycerol and three fatty acids. Triglycerides are the main constituents of body fat in humans and other animals, as well as vegetable fat. They are also present in the blood to enable the bidirectional transference of adipose fat and blood glucose from the liver, and are a major component of human skin oils. (Wikipedia) De novo biosynthesis of triglycerides is also known as the phosphatidic acid pathway, and it is mainly associated with the liver and adipose tissue. All membrane-localized enzymes are coloured dark green in the image. First, dihydroxyacetone phosphate (or glycerone phosphate) from glycolysis is used by the cytosolic enzyme glycerol-3-phosphate dehydrogenase [NAD(+)] to synthesize sn-glycerol 3-phosphate. Second, the mitochondrial outer membrane enzyme glycerol-3-phosphate acyltransferase esterifies an acyl-group to the sn-1 position of sn-glycerol 3-phosphate to form 1-acyl-sn-glycerol 3-phosphate (lysophosphatidic acid or LPA). The next three steps are localized to the endoplasmic reticulum membrane. The enzyme 1-acyl-sn-glycerol-3-phosphate acyltransferase converts LPA into phosphatidic acid (1,2-diacyl-sn-glycerol 3-phosphate) by esterifying an acyl-group to the sn-2 position of the glycerol backbone. Next, magnesium-dependent phosphatidate phosphatase catalyzes the conversion of phosphatidic acid into diacylglycerol. Last, the enzyme diacylglycerol O-acyltransferase synthesizes triacylglycerol from diacylglycerol and a fatty acyl-CoA.

Reactions among these elements:
1. Dihydroxyacetone phosphate + NADH => Glycerol 3-phosphate + NAD; enzyme: Glycerol-3-phosphate dehydrogenase [NAD(+)], cytoplasmic (GPD1)
2. γ-Linolenoyl-CoA + Glycerol 3-phosphate => Coenzyme A + LysoPA(18:3(6Z,9Z,12Z)/0:0); enzyme: Glycerol-3-phosphate acyltransferase (GNPAT)
3. LysoPA(18:3(6Z,9Z,12Z)/0:0) + Eicosapentaenoyl-CoA => Coenzyme A + PA(18:3(6Z,9Z,12Z)/20:5(5Z,8Z,11Z,14Z,17Z)); enzyme: 1-Acyl-sn-glycerol-3-phosphate acyltransferase (AGPAT1)
4. PA(18:3(6Z,9Z,12Z)/20:5(5Z,8Z,11Z,14Z,17Z)) + Water => DG(18:3(6Z,9Z,12Z)/20:5(5Z,8Z,11Z,14Z,17Z)/0:0) + Phosphate; enzyme: Phosphatidate phosphatase
5. DG(18:3(6Z,9Z,12Z)/20:5(5Z,8Z,11Z,14Z,17Z)/0:0) + Dihomo-γ-Linolenoyl-CoA => TG(18:3(6Z,9Z,12Z)/20:5(5Z,8Z,11Z,14Z,17Z)/20:3(8Z,11Z,14Z)) + Coenzyme A; enzyme: Diacylglycerol O-acyltransferase

Proteins:
Glycerol-3-phosphate dehydrogenase [NAD(+)], cytoplasmic (GPD1, Q5EA88)

Metabolites:
Coenzyme A; DG(18:3(6Z,9Z,12Z)/20:5(5Z,8Z,11Z,14Z,17Z)/0:0); Dihomo-γ-Linolenoyl-CoA; Dihydroxyacetone phosphate; Eicosapentaenoyl-CoA; Glycerol 3-phosphate; Hydrogen Ion; LysoPA(18:3(6Z,9Z,12Z)/0:0); NAD; NADH; PA(18:3(6Z,9Z,12Z)/20:5(5Z,8Z,11Z,14Z,17Z)); Phosphate; TG(18:3(6Z,9Z,12Z)/20:5(5Z,8Z,11Z,14Z,17Z)/20:3(8Z,11Z,14Z)); Water; γ-Linolenoyl-CoA

References:
PMID 16305752, PMID 16276094, PMID 11860120, PMID 19393038, PMID 11827942, PMID 12077321